Bacteroides_thetaiotaomicron_VPI-5482_SEED_model (Waschina/gapseqEval): Carbon fixation in photosynthetic organisms
Organism: Bacteroides thetaiotaomicron
3 reactions and 5 genes.
The model file names no subsystems; reactions are grouped by the subsystem or pathway that their identifiers have in BiGG, VMH, KEGG or MetaCyc, so a group may be only a fragment of its pathway.

1. Sedoheptulose 1,7-bisphosphate D-glyceraldehyde-3-phosphate-lyase, EC 4.1.2.-, 4.1.2.13
   Sedoheptulose 1,7-bisphosphate ⇌ Glycerone-phosphate + D-Erythrose4-phosphate  (cytosol_0)
   Genes: fig|226186.12.peg.1734 or (fig|226186.12.peg.1130 or fig|226186.12.peg.1700)

2. D Fructose 6 phosphate D glyceraldehyde 3 phosphate glycolaldehyde transferase, EC 2.2.1.1
   D-fructose-6-phosphate + Glyceraldehyde3-phosphate ⇌ D-Xylulose5-phosphate + D-Erythrose4-phosphate  (cytosol_0)
   Genes: fig|226186.12.peg.346

3. Sedoheptulose 1,7-bisphosphate 1-phosphohydrolase, EC 3.1.3.11, 3.1.3.37
   H2O + Sedoheptulose 1,7-bisphosphate → Phosphate + Sedoheptulose7-phosphate  (cytosol_0)
   Genes: fig|226186.12.peg.201